De Novo Triacylglycerol Biosynthesis TG(21:0/i-24:0/16:0) (SMP0035987, PW036889)

Organism: Homo sapiens
Category: Metabolic

Description
A triglyceride (TG, triacylglycerol, TAG, or triacylglyceride) is an ester derived from glycerol and three fatty acids. Triglycerides are the main constituents of body fat in humans and other animals, as well as vegetable fat. They are also present in the blood to enable the bidirectional transference of adipose fat and blood glucose from the liver, and are a major component of human skin oils. (Wikipedia) De novo biosynthesis of triglycerides is also known as the phosphatidic acid pathway, and it is mainly associated with the liver and adipose tissue. All membrane-localized enzymes are coloured dark green in the image. First, dihydroxyacetone phosphate (or glycerone phosphate) from glycolysis is used by the cytosolic enzyme glycerol-3-phosphate dehydrogenase [NAD(+)] to synthesize sn-glycerol 3-phosphate. Second, the mitochondrial outer membrane enzyme glycerol-3-phosphate acyltransferase esterifies an acyl-group to the sn-1 position of sn-glycerol 3-phosphate to form 1-acyl-sn-glycerol 3-phosphate (lysophosphatidic acid or LPA). The next three steps are localized to the endoplasmic reticulum membrane. The enzyme 1-acyl-sn-glycerol-3-phosphate acyltransferase converts LPA into phosphatidic acid (1,2-diacyl-sn-glycerol 3-phosphate) by esterifying an acyl-group to the sn-2 position of the glycerol backbone. Next, magnesium-dependent phosphatidate phosphatase catalyzes the conversion of phosphatidic acid into diacylglycerol. Last, the enzyme diacylglycerol O-acyltransferase synthesizes triacylglycerol from diacylglycerol and a fatty acyl-CoA.

Proteins
Glycerol-3-phosphate acyltransferase 1, mitochondrial (GPAM, Q9HCL2); Glycerol-3-phosphate dehydrogenase [NAD(+)], cytoplasmic (GPD1, P21695); 1-acyl-sn-glycerol-3-phosphate acyltransferase alpha (AGPAT1, Q99943); Diacylglycerol O-acyltransferase 1 (DGAT1, O75907); Phosphatidate phosphatase LPIN1 (LPIN1, Q14693)

Metabolites
Coenzyme A; DG(21:0/i-24:0/0:0); Dihydroxyacetone phosphate; Glycerol 3-phosphate; Heneicosanoyl-CoA; Hydrogen Ion; Isotetracosanoyl-CoA; LPA(21:0/0:0); NAD; NADH; PA(21:0/i-24:0); Palmityl-CoA; Phosphate; TG(21:0/i-24:0/16:0); Water

Reactions
1. NADH + Dihydroxyacetone phosphate + Hydrogen Ion => NAD + Glycerol 3-phosphate; enzyme: Glycerol-3-phosphate dehydrogenase [NAD(+)], cytoplasmic (GPD1)
2. Heneicosanoyl-CoA + Glycerol 3-phosphate => Coenzyme A + LPA(21:0/0:0); enzyme: Glycerol-3-phosphate acyltransferase 1, mitochondrial (GPAM)
3. Isotetracosanoyl-CoA + LPA(21:0/0:0) => Coenzyme A + PA(21:0/i-24:0); enzyme: 1-acyl-sn-glycerol-3-phosphate acyltransferase alpha (AGPAT1)
4. PA(21:0/i-24:0) + Water => Phosphate + DG(21:0/i-24:0/0:0); enzyme: Phosphatidate phosphatase LPIN1 (LPIN1)
5. Palmityl-CoA + DG(21:0/i-24:0/0:0) => Coenzyme A + TG(21:0/i-24:0/16:0); enzyme: Diacylglycerol O-acyltransferase 1 (DGAT1)

Linked pathways
Glycolysis via Dihydroxyacetone phosphate

References
PMID 18238778, PMID 21873652, PMID 16214399, PMID 8944226, PMID 24549054, PMID 7772607, PMID 14702039, PMID 17974005